One subsystem of Generated by homology with MetaCyc database (JunGeng/Microbiota-D3), a genome-scale metabolic model of an organism or community that the file does not name: 5 reactions and 4 genes.

reaction | equation | compartment | EC | gene rule | PMID
dTDP kinase | ATP + dTDP → ADP + dTTP | system | 2.7.4.6 | WP_004607278.1 | -
deoxycytidylate deaminase;dCMP deaminase | dCMP + H+ + H2O → ammonium + dUMP | system | 3.5.4.12 | WP_009248393.1 | -
dTMP synthase;thymidylate synthase;5,10-methylenetetrahydrofolate:dUMP C-methyltransferase | dUMP + (-)CH2H4folate → DIHYDROFOLATE-GLU-N + dTMP | system | 2.1.1.45 | WP_004605107.1 | -
CDP reductase | CDP + Red-Thioredoxin → dCDP + Ox-Thioredoxin + H2O | system | 1.17.4.1 | WP_004607736.1 | -
dCDP kinase | ATP + dCDP → ADP + dCTP | system | 2.7.4.6 | WP_004607278.1 | -

Genes: WP_004607278.1, WP_009248393.1, WP_004607736.1, WP_004605107.1

Subsystem: pyrimidine deoxyribonucleotides biosynthesis from CTP